28132.5 (emmamglass/PATHGENN): Carbon fixation in photosynthetic organisms
Organism: Prevotella melaninogenica
3 reactions and 3 genes.
The model file names no subsystems; reactions are grouped by the subsystem or pathway that their identifiers have in BiGG, VMH, KEGG or MetaCyc, so a group may be only a fragment of its pathway.
Identifiers like pmz:HMPREF0659_A6472 are KEGG genes, often of other species, which seem to stand in for this genome's matching genes.

1. Transketolase, Putative, EC 2.2.1.1
   D-fructose-6-phosphate + Glyceraldehyde3-phosphate <=> D-Erythrose4-phosphate + D-Xylulose5-phosphate  (cytosol)
   Genes: pmz:HMPREF0659_A6472 or pfus:ADJ77_07855

2. Sedoheptulose 1,7-Bisphosphate D-Glyceraldehyde-3-Phosphate-Lyase, EC 4.1.2.-, 4.1.2.13
   Glycerone-phosphate + D-Erythrose4-phosphate <=> Sedoheptulose 1,7-bisphosphate  (cytosol)
   Genes: pfus:ADJ77_04515

3. Sedoheptulose 1,7-bisphosphate 1-phosphohydrolase, EC 3.1.3.11, 3.1.3.37
   H2O + Sedoheptulose 1,7-bisphosphate => Phosphate + Sedoheptulose7-phosphate  (cytosol)

Genes: pmz:HMPREF0659_A6472, pfus:ADJ77_07855, pfus:ADJ77_04515